AGORA2 Escherichia coli O103H2 str 12009: Butanoate metabolism
Organism: Escherichia coli O103H2 str 12009
9 reactions and 8 genes.

reaction | equation | compartment | EC | gene rule | PMID
(S)-3-Hydroxybutanoyl-coa[c] 3-epimerase | (S)-3-hydroxybutanoyl-CoA(4-) ⇌ (R)-3-hydroxybutanoyl-CoA(4-) | cytosol | 5.1.2.3 | (ECO103_RS22845 or ECO103_RS14775) or (ECO103_RS22845 or ECO103_RS14775) | -
Acetyl-CoA:acetoacetyl-CoA transferase, reversible | Acetoacetyl-CoA + Acetate ⇌ Acetoacetate + Acetyl-CoA | cytosol | 2.8.3.8 | ECO103_RS09620 and ECO103_RS09620 | -
(R)-3-Hydroxybutanoate:NAD+ oxidoreductase | (R)-3-hydroxybutyrate + Nicotinamide adenine dinucleotide ⇌ Acetoacetate + proton + Nicotinamide adenine dinucleotide - reduced | cytosol | 1.1.1.30 | ECO103_RS17260 | -
Acetyl-CoA:butyrate-CoA transferase, reversible | Acetate + Butanoyl-CoA ⇌ Acetyl-CoA + Butyrate | cytosol | 2.8.3.8 | ECO103_RS09620 and ECO103_RS09620 | -
glutaryl-CoA dehydrogenase | Flavin adenine dinucleotide oxidized + glutaryl-CoA(5-) + proton → crotonoyl-CoA(4-) + Carbon dioxide + Flavin adenine dinucleotide reduced | cytosol | 1.3.8.6 | - | -
acyl-CoA dehydrogenase (butanoyl-CoA) | crotonoyl-CoA(4-) + proton + Nicotinamide adenine dinucleotide - reduced ⇌ Butanoyl-CoA + Nicotinamide adenine dinucleotide | cytosol | 1.3.8.1 | ECO103_RS01250 | -
malate decarboxylating oxidoreductase (decarboxylating) | D-Malate + Nicotinamide adenine dinucleotide → Carbon dioxide + Nicotinamide adenine dinucleotide - reduced + Pyruvate | cytosol | 1.1.1.83 | ECO103_RS10410 and ECO103_RS10410 | -
succinate-semialdehyde dehydrogenase (NAD), reversible | Water + Nicotinamide adenine dinucleotide + Succinic semialdehyde ⇌ 2 proton + Nicotinamide adenine dinucleotide - reduced + Succinate | cytosol | 1.2.1.16, 1.2.1.24 | ECO103_RS08685 | -
succinate-semialdehyde dehydrogenase (NADP), reversible | Water + Nicotinamide adenine dinucleotide phosphate + Succinic semialdehyde ⇌ 2 proton + Nicotinamide adenine dinucleotide phosphate - reduced + Succinate | cytosol | 1.2.1.16 | ECO103_RS16865 | -